Cysteine and methionine metabolism in Anaeromyxobacter sp. (strain Fw109-5)
Subsystem of Path2Models BMID000000140446, a genome-scale metabolic model of Anaeromyxobacter sp. (strain Fw109-5). It holds 40 reactions and 49 genes.
The model assigns no subsystems; reactions are grouped by the KEGG pathway of their KEGG reaction, so a group may be only a fragment of its pathway. Arrows are two-way because the pipeline did not curate directions.

1. L-serine hydro-lyase (adding homocysteine; L-cystathionine-forming) (MNXR1363_i), EC 4.2.1.22
   H2O + L-cystathionine dizwitterion <=> homocysteine zwitterion + L-serine  (intracellular)
   Genes: Anae109_3846 or MetaCyc_GHMT_2511_MONOMER or MetaCyc_GHMT_2678_MONOMER or MetaCyc_GHMT_3653_MONOMER

2. 5-Methyltetrahydrofolate:L-homocysteine S-methyltransferase (MNXR3495_i), EC 2.1.1.13, 2.1.1.14
   L-methionine zwitterion + (6S)-5,6,7,8-tetrahydrofolate <=> homocysteine zwitterion + 5-methyltetrahydrofolate(2-)  (intracellular)
   Genes: Anae109_0087 or Anae109_2040 or MetaCyc_GHMT_89_MONOMER

3. S-Adenosyl-L-homocysteine hydrolase (MNXR578_i), EC 3.3.1.1
   S-adenosyl-L-homocysteine + H2O <=> homocysteine zwitterion + adenosine  (intracellular)
   Genes: Anae109_0161 or MetaCyc_GHMT_162_MONOMER

4. O4-succinyl-L-homoserine:hydrogen sulfide S-(3-amino-3-carboxypropyl)transferase (MNXR32404_i), EC 2.5.1.-, 2.5.1.48, 4.2.99.9
   O-succinyl-L-homoserinate(1-) + hydrogen sulfide <=> homocysteine zwitterion + succinate(2-)  (intracellular)
   Genes: Anae109_1737 or Anae109_3196

5. O-acetyl-L-homoserine acetate-lyase (L-homocysteine forming) (MNXR14935_i), EC 2.5.1.49
   H(+) + thioredoxin + trioxidosulfanidosulfate(1-) + O-acetyl-L-homoserine zwitterion <=> homocysteine zwitterion + thioredoxin disulfide + acetate + HSO(3)(-)  (intracellular)
   Genes: Anae109_1737 or Anae109_3196 or Anae109_0967

6. O3-acetyl-L-serine:hydrogen-sulfide 2-amino-2-carboxyethyltransferase (MNXR30965_i), EC 2.5.1.47, 2.5.1.49, 2.5.1.65, 4.2.99.8
   acetate + L-cysteine zwitterion <=> O-acetyl-L-serine zwitterion + hydrogen sulfide  (intracellular)
   Genes: Anae109_2487 or Anae109_2647 or Anae109_3608 or Anae109_3609 or MetaCyc_GHMT_2511_MONOMER or MetaCyc_GHMT_2678_MONOMER or MetaCyc_GHMT_3653_MONOMER

7. acetyl-CoA:L-serine O-acetyltransferase (MNXR4808_i), EC 2.3.1.30
   CoA + O-acetyl-L-serine zwitterion <=> acetyl-CoA(4-) + L-serine  (intracellular)
   Genes: Anae109_2486 or MetaCyc_GHMT_2510_MONOMER

8. Acetyl-CoA:L-homoserine O-acetyltransferase (MNXR3046_i), EC 2.3.1.31
   CoA + O-acetyl-L-homoserine zwitterion <=> acetyl-CoA(4-) + L-homoserine zwitterion  (intracellular)
   Genes: MetaCyc_GHMT_2454_MONOMER

9. L-Homoserine:NAD+ oxidoreductase (MNXR3044_i), EC 1.1.1.3
   H(+) + NADH(2-) + L-aspartate 4-semialdehyde <=> L-homoserine zwitterion + NAD(+)  (intracellular)
   Genes: Anae109_2173

10. L-homoserine:NADP+ oxidoreductase (MNXR3045_i), EC 1.1.1.3
   H(+) + L-aspartate 4-semialdehyde + NADPH <=> L-homoserine zwitterion + NADP(+)  (intracellular)
   Genes: Anae109_2173 or MetaCyc_GHMT_2189_MONOMER or MetaCyc_GHMT_2454_MONOMER

11. L-Aspartate-4-semialdehyde:NADP+ oxidoreductase (phosphorylating) (MNXR832_i), EC 1.2.1.11
   H(+) + 4-phosphonato-L-aspartic acid(2-) + NADPH <=> L-aspartate 4-semialdehyde + NADP(+) + phosphate  (intracellular)
   Genes: Anae109_3699 or Anae109_4190 or MetaCyc_GHMT_3745_MONOMER or MetaCyc_GHMT_4243_MONOMER

12. (R)-2-hydroxyacid:NAD+ oxidoreductase (MNXR32414_i), EC 1.1.1.272, 1.1.1.310
   H(+) + NADH(2-) + 3-sulfonatopyruvate(2-) <=> NAD(+) + (S)-3-sulfolactate  (intracellular)
   Genes: Anae109_2506

13. O3-Acetyl-L-serine acetate-lyase (adding hydrogen sulfide) (MNXR1354_i), EC 2.5.1.47, 2.5.1.48
   H(+) + S-sulfo-L-cysteine + acetate <=> trioxidosulfanidosulfate(1-) + O-acetyl-L-serine zwitterion  (intracellular)
   Genes: Anae109_3609 or MetaCyc_GHMT_2511_MONOMER or MetaCyc_GHMT_2678_MONOMER or MetaCyc_GHMT_3653_MONOMER

14. D-cysteine sulfide-lyase (deaminating; pyruvate-forming) (MNXR33930_i), EC 4.4.1.15
   H2O + D-cysteine zwitterion <=> H(+) + NH4(+) + pyruvate + hydrogen sulfide  (intracellular)
   Genes: Anae109_2397

15. L-Cysteine hydrogen-sulfide-lyase (deaminating; pyruvate-forming) (MNXR32753_i), EC 4.1.99.1, 4.4.1.1, 4.4.1.8
   H2O + L-cysteine zwitterion <=> H(+) + NH4(+) + pyruvate + hydrogen sulfide  (intracellular)
   Genes: Anae109_3845 or MetaCyc_GHMT_3895_MONOMER

16. O-acetyl-L-homoserine:hydrogen sulfide S-(3-amino-3-carboxypropyl)transferase (MNXR30666_i), EC 2.5.1.49, 4.2.99.10, 4.2.99.8
   O-acetyl-L-homoserine zwitterion + hydrogen sulfide <=> homocysteine zwitterion + acetate  (intracellular)
   Genes: Anae109_0967 or Anae109_1737 or Anae109_3196 or MetaCyc_GHMT_89_MONOMER or MetaCyc_GHMT_972_MONOMER

17. O-Acetyl-L-homoserine succinate-lyase (adding cysteine) (MNXR3488_i), EC 2.5.1.48, 2.5.1.49, 4.2.99.9
   H(+) + acetate + L-cystathionine dizwitterion <=> L-cysteine zwitterion + O-acetyl-L-homoserine zwitterion  (intracellular)
   Genes: Anae109_1737 or Anae109_3196

18. L-cystathionine cysteine-lyase (deaminating; 2-oxobutanoate-forming) (MNXR1358_i), EC 4.4.1.1
   H2O + L-cystathionine dizwitterion <=> NH4(+) + 2-oxobutanoate + L-cysteine zwitterion  (intracellular)
   Genes: Anae109_3845 or MetaCyc_GHMT_3895_MONOMER

19. L-methionine methanethiol-lyase (deaminating;2-oxobutanoate-forming) (MNXR3491_i), EC 4.4.1.11
   H2O + L-methionine zwitterion <=> NH4(+) + 2-oxobutanoate + methanethiol  (intracellular)
   Genes: Anae109_4085

20. O-Succinyl-L-homoserine succinate-lyase (deaminating; 2-oxobutanoate-forming) (MNXR4845_i), EC 2.5.1.48, 4.2.99.9
   H(+) + H2O + O-succinyl-L-homoserinate(1-) <=> 2 H(+) + NH4(+) + 2-oxobutanoate + succinate(2-)  (intracellular)
   Genes: Anae109_1737 or Anae109_3196 or MetaCyc_GHMT_3229_MONOMER

21. L-Cystine L-Cysteine-lyase (deaminating) (MNXR1351_i), EC 4.4.1.1, 4.4.1.8
   H2O + L-cystine zwitterion <=> NH4(+) + pyruvate + 3-disulfanyl-L-alanine zwitterion  (intracellular)
   Genes: Anae109_3845

22. L-cystathionine L-homocysteine-lyase (deaminating; pyruvate-forming) (MNXR1361_i), EC 4.4.1.8
   H2O + L-cystathionine dizwitterion <=> homocysteine zwitterion + NH4(+) + pyruvate  (intracellular)
   Genes: MetaCyc_GHMT_4138_MONOMER

23. S-Adenosyl-L-methionine:L-homocysteine S-methyltransferase (MNXR2929_i), EC 2.1.1.-, 2.1.1.10
   H(+) + S-adenosyl-L-homocysteine + L-methionine zwitterion <=> homocysteine zwitterion + S-adenosyl-L-methionine  (intracellular)
   Genes: Anae109_0087 or Anae109_2040 or MetaCyc_GHMT_2055_MONOMER

24. ATP:L-methionine S-adenosyltransferase (MNXR3487_i), EC 2.5.1.6
   H2O + ATP + L-methionine zwitterion <=> diphosphate(3-) + S-adenosyl-L-methionine + phosphate  (intracellular)
   Genes: Anae109_0159 or MetaCyc_GHMT_160_MONOMER

25. S-adenosyl-L-methionine carboxy-lyase [(5-deoxy-5-adenosyl)(3-aminopropyl)methylsulfonium-forming] (MNXR484_i), EC 4.1.1.50
   H(+) + S-adenosyl-L-methionine <=> CO(2) + S-adenosylmethioninaminium  (intracellular)

26. S-adenosylmethioninamine:putrescine 3-aminopropyltransferase (MNXR4892_i), EC 2.5.1.16
   H(+) + spermidine(3+) + 5'-S-methyl-5'-thioadenosine <=> putrescine + S-adenosylmethioninaminium  (intracellular)
   Genes: Anae109_1825

27. S-adenosylmethioninamine:spermidine 3-aminopropyltransferase (MNXR4895_i), EC 2.5.1.16, 2.5.1.22
   H(+) + 5'-S-methyl-5'-thioadenosine + spermine(4+) <=> spermidine(3+) + S-adenosylmethioninaminium  (intracellular)
   Genes: Anae109_1825 or MetaCyc_GHMT_1037_MONOMER or MetaCyc_GHMT_1624_MONOMER or MetaCyc_GHMT_1836_MONOMER

28. Trimethylaminoacetate:L-homosysteine S-methyltransferase (MNXR949_i), EC 2.1.1.5
   homocysteine zwitterion + betaine <=> N,N-dimethylglycine zwitterion + L-methionine zwitterion  (intracellular)
   Genes: Anae109_0087 or Anae109_2040

29. 5-Methyltetrahydropteroyltri-L-glutamate:L-homocysteine S-methyltransferase (MNXR7613_i), EC 2.1.1.14
   homocysteine zwitterion + 5-methyltetrahydropteroyltri-L-glutamate(4-) <=> tetrahydropteroyltri-L-glutamate(4-) + L-methionine zwitterion  (intracellular)
   Genes: Anae109_0087 or Anae109_2040 or MetaCyc_GHMT_89_MONOMER

30. S-(5-deoxy-D-ribos-5-yl)-L-homocysteine homocysteine-lyase [(4S)-4,5-dihydroxypentan-2,3-dione-forming] (MNXR4623_i), EC 4.4.1.21
   homocysteine zwitterion + (S)-4,5-dihydroxypentane-2,3-dione <=> S-(5-deoxy-D-ribos-5-yl)-L-homocysteine zwitterion  (intracellular)

31. S-Adenosyl-L-homocysteine homocysteinylribohydrolase (MNXR579_i), EC 3.2.2.9
   adenine + S-(5-deoxy-D-ribos-5-yl)-L-homocysteine zwitterion <=> S-adenosyl-L-homocysteine + H2O  (intracellular)

32. O-Succinyl-L-homoserine succinate-lyase (adding cysteine) (MNXR4843_i), EC 2.5.1.48, 4.2.99.9
   H(+) + succinate(2-) + L-cystathionine dizwitterion <=> L-cysteine zwitterion + O-succinyl-L-homoserinate(1-)  (intracellular)
   Genes: Anae109_1737 or Anae109_3196 or MetaCyc_GHMT_3229_MONOMER

33. L-cysteine:2-oxoglutarate aminotransferase (MNXR1357_i), EC 2.6.1.1
   2-oxoglutarate + L-cysteine zwitterion <=> 3-mercaptopyruvate + glutamate(1-)  (intracellular)
   Genes: Anae109_2066

34. L-Cysteine:2-oxoglutarate aminotransferase (MNXR30967_i), EC 2.6.1.1, 2.6.1.3
   2-oxoglutarate + L-cysteine zwitterion <=> 3-mercaptopyruvate + L-glutamate  (intracellular)
   Genes: Anae109_2066

35. L-cysteate:2-oxoglutarate aminotransferase (MNXR31786_i), EC 2.6.1.1
   2-oxoglutarate + L-cysteate(1-) <=> 3-sulfonatopyruvate(2-) + L-glutamate  (intracellular)
   Genes: Anae109_2066

36. 3-sulfino-L-alanine:2-oxoglutarate aminotransferase (MNXR54915_i), EC 2.6.1.-, 2.6.1.1
   2-oxoglutarate + 3-sulfino-L-alanine <=> 3-sulfinyl-pyruvate + L-glutamate  (intracellular)
   Genes: Anae109_2066

37. ATP:L-aspartate 4-phosphotransferase (MNXR861_i), EC 2.7.2.4
   ATP + L-aspartate(1-) <=> 4-phosphonato-L-aspartic acid(2-) + ADP  (intracellular)
   Genes: Anae109_2001 or Anae109_3710 or MetaCyc_GHMT_3756_MONOMER

38. 2-hydroxy-5-(methylthio)-3-oxopent-1-enyl phosphate phosphohydrolase (MNXR57244_i), EC 3.1.3.77, 3.1.3.87
   H2O + 5-(methylsulfanyl)-2,3-dioxopentyl phosphate(2-) <=> H(+) + 1,2-dihydroxy-3-keto-5-methylthiopentene + phosphate  (intracellular)
   Genes: Anae109_0700

39. 5-Methylthio-5-deoxy-D-ribose-1-phosphate ketol-isomerase (MNXR3650_i), EC 5.3.1.23
   S-methyl-5-thio-alpha-D-ribose 1-phosphate(2-) <=> S-methyl-5-thio-D-ribulose 1-phosphate(2-)  (intracellular)
   Genes: Anae109_4334 or MetaCyc_GHMT_4388_MONOMER

40. S-methyl-5'-thioadenosine:phosphate S-methyl-5-thio-alpha-D-ribosyl-transferase (MNXR3639_i), EC 2.4.2.28
   adenine + S-methyl-5-thio-alpha-D-ribose 1-phosphate(2-) <=> 5'-S-methyl-5'-thioadenosine + phosphate  (intracellular)
   Genes: Anae109_3381 or MetaCyc_GHMT_3416_MONOMER